Alanine, aspartate and glutamate metabolism in an organism or community that the file does not name
Subsystem of AAA041L13 (joshamilton/Hamilton_acI_2017), a genome-scale metabolic model of an organism or community that the file does not name. It holds 4 reactions and 6 genes.
The model file names no subsystems; reactions are grouped by the subsystem or pathway that their identifiers have in BiGG, VMH, KEGG or MetaCyc, so a group may be only a fragment of its pathway.

1. L-Glutamate:ammonia ligase (ADP-forming), EC 6.3.1.2
   L-Glutamate => L-Glutamine  (cytosol)
   Genes: AAA041L13_CDS_1669 or AAA041L13_CDS_1834

2. L-Citrulline:L-aspartate ligase (AMP-forming), EC 6.3.4.5
   L-Aspartate + Citrulline <=> L-Argininosuccinate  (cytosol)
   Genes: AAA041L13_CDS_1515

3. N-(L-Argininosuccinate) arginie-lyase, EC 4.3.2.1
   L-Argininosuccinate <=> L-Arginine + Fumarate  (cytosol)
   Genes: AAA041L13_CDS_2069

4. L-Alanine:NAD+ oxidoreductase (deaminating), EC 1.4.1.1
   L-Alanine <=> Pyruvate  (cytosol)
   Genes: AAA041L13_CDS_1778 or AAA041L13_CDS_2057

Genes: AAA041L13_CDS_2069, AAA041L13_CDS_1669, AAA041L13_CDS_1834, AAA041L13_CDS_1515, AAA041L13_CDS_1778, AAA041L13_CDS_2057